LPL_RA12 (Devlin-Moyer/macaw): genome-scale metabolic model of Lactiplantibacillus plantarum WCFS1
File LPL_RA12.mat in the GitHub repository Devlin-Moyer/macaw.
Automatically generated from KEGG database

The model has 747 reactions, 833 metabolites and 602 genes. Metabolites by compartment: system 833.

Subsystems (reactions, genes):
- Reactions with no subsystem: 67, 106
- Purine metabolism: 55, 45
- Pyrimidine metabolism: 48, 29
- Fatty acid biosynthesis: 45, 21
- Glycolysis / Gluconeogenesis: 27, 53
- Galactose metabolism: 24, 32
- Cysteine and methionine metabolism: 22, 25
- Aminoacyl-tRNA biosynthesis: 22, 26
- Starch and sucrose metabolism: 20, 54
- Pentose phosphate pathway: 19, 23
- Amino sugar and nucleotide sugar metabolism: 17, 22
- Fructose and mannose metabolism: 16, 29
- Folate biosynthesis: 15, 11
- Phenylalanine, tyrosine and tryptophan biosynthesis: 15, 19
- One carbon pool by folate: 14, 7
- Glycine, serine and threonine metabolism: 13, 17
- Arginine biosynthesis: 13, 16
- Thiamine metabolism: 13, 12
- Pantothenate and CoA biosynthesis: 11, 9
- Pentose and glucuronate interconversions: 11, 9
- Terpenoid backbone biosynthesis: 11, 11
- Glycerolipid metabolism: 10, 14
- Histidine metabolism: 10, 11
- Selenocompound metabolism: 10, 11
- Nicotinate and nicotinamide metabolism: 9, 9
- Alanine, aspartate and glutamate metabolism: 9, 9
- Lysine biosynthesis: 9, 12
- Glycerophospholipid metabolism: 9, 11
- Biotin metabolism: 9, 9
- Ubiquinone and other terpenoid-quinone biosynthesis: 8, 7
- Pyruvate metabolism: 7, 13
- Carotenoid biosynthesis: 7, 2
- Peptidoglycan biosynthesis: 7, 6
- Riboflavin metabolism: 6, 5
- Arginine and proline metabolism: 6, 3
- Streptomycin biosynthesis: 6, 9
- Tyrosine metabolism: 6, 7
- Drug metabolism - other enzymes: 6, 4
- Glyoxylate and dicarboxylate metabolism: 5, 8
- Glutathione metabolism: 5, 8
- Vitamin B6 metabolism: 5, 3
- Propanoate metabolism: 5, 12
- Taurine and hypotaurine metabolism: 4, 5
- Phosphonate and phosphinate metabolism: 4, 3
- Nitrogen metabolism: 4, 9
- Valine, leucine and isoleucine degradation: 4, 2
- Inositol phosphate metabolism: 4, 6
- Primary bile acid biosynthesis: 4, 4
- Xylene degradation: 4, 2
- Phenylalanine metabolism: 3, 3
- D-Glutamine and D-glutamate metabolism: 3, 3
- Porphyrin and chlorophyll metabolism: 3, 2
- Citrate cycle (TCA cycle): 3, 5
- D-Alanine metabolism: 3, 5
- Methane metabolism: 3, 3
- Carbon fixation in photosynthetic organisms: 3, 6
- Monobactam biosynthesis: 3, 3
- Lipoic acid metabolism: 3, 2
- Drug metabolism - cytochrome P450: 3, 3
- Valine, leucine and isoleucine biosynthesis: 2, 1
- Butanoate metabolism: 2, 2
- Phenylpropanoid biosynthesis: 2, 1
- Sphingolipid metabolism: 2, 3
- Benzoate degradation: 2, 2
- Chloroalkane and chloroalkene degradation: 2, 4
- Naphthalene degradation: 2, 4
- Arachidonic acid metabolism: 2, 1
- beta-Alanine metabolism: 1, 2
- Sulfur metabolism: 1, 2
- Microbial metabolism in diverse environments: 1, 1
- Zeatin biosynthesis: 1, 1
- Biosynthesis of amino acids: 1, 1
- Aminobenzoate degradation: 1, 1
- Toluene degradation: 1, 1
- Synthesis and degradation of ketone bodies: 1, 1
- Retinol metabolism: 1, 3
- Lysine degradation: 1, 1
- Tryptophan metabolism: 1, 1
- Chlorocyclohexane and chlorobenzene degradation: 1, 1
- Glycosphingolipid biosynthesis - globo and isoglobo series: 1, 1
- Glycosphingolipid biosynthesis - ganglio series: 1, 1
- Penicillin and cephalosporin biosynthesis: 1, 2
- Biosynthesis of ansamycins: 1, 3
- Metabolism of xenobiotics by cytochrome P450: 1, 3
- Ascorbate and aldarate metabolism: 1, 4
- Biosynthesis of unsaturated fatty acids: 1, 3
- Biosynthesis of secondary metabolites: 1, 1
- Various types of N-glycan biosynthesis: 1, 1